One subsystem of blankName (saracardoso/Metabolic_Models), a genome-scale metabolic model of Homo sapiens: 1497 reactions.

- H+ [extracellular] + inositol-1-phosphate [extracellular] → H+ [cytosol] + inositol-1-phosphate [cytosol]. Transport of Myo-Inositol 1-Phosphate, Proton Symport, no gene assigned. PMID 8145081. Closed in the default model.
Boundary reactions, extracellular, closed by default: benzo[a]pyrene; naphthalene; aflatoxin B1; trichloroethene; bromobenzene; 7,12-dimethylbenz[a]anthracene; 1-nitronaphthalene; 1,1-dichloroethylene; 1,2-dibromoethane; chylomicron; SMCFA-blood-pool; heptylic acid; undecylic acid; NEFA blood pool in; VLDL; HDL; LDL; chylomicron remnant; VLDL remnant; HDL remnant; NEFA blood pool out; phospholipids extracellular pool; thiamin-PPP; heme; heparan sulfate proteoglycan; chondroitin sulfate A (GalNAc4S-GlcA) proteoglycan; hyaluronan biosynthesis, precursor 1; LPL; ADP-ribose; iodide; gamma-tocotrienol; chitin-component; selenate; 10-formyl-THF-glu(5); 10-formyl-THF-glu(6); fatty acid pool; (24R)-24,25-dihydroxycalciol; 4-nitrocatechol; 4-hydroxy-tolbutamide; 5alpha-dihydrotestosterone-glucuronide; 5alpha-dihydrotestosterone-sulfate; pentaglutamyl-folate(DHF); pentaglutamyl-folate(THF); hexaglutamyl-folate(DHF); 6beta-hydroxytestosterone; hexaglutamyl-folate(THF); type III A glycolipid; type IIIAb; N-acetylglucosamine; acetylcholine; VI3NeuAc-nLc6Cer; alpha-pinene-oxide; (+)-alpha-pinene; bilirubin-monoglucuronoside; coumarin; deoxyadenosine; deoxyguanosine; digalactosylceramidesulfate; deoxyribose; aflatoxin B1-exo-8,9-epoxide; ebastine; hydroxylated-ebastine; 16-glucuronide-estriol; III3Fuc-nLc6Cer; glycolipid; fucacgalfucgalacglcgalgluside heparan sulfate; IV3NeuAc,III3Fuc-nLc4Cer; IV3Neu5Ac,III4Fuc-Lc4Cer; fucfuc132galacglcgal14acglcgalgluside heparan sulfate; fucfucfucgalacglcgal14acglcgalgluside heparan sulfate; lacto-N-fucopentaosyl-III-ceramide; fucgalfucgalacglcgalgluside heparan sulfate; fucosyl-galactosylgloboside; gal-glcnac-gal-globoside; galfuc12gal14acglcgalgluside heparan sulfate; galfucgalacglcgal14acglcgalgluside heparan sulfate; galgalfucfucgalacglcgalacglcgal14acglcgalgluside heparan sulfate; galgalgalthcrm heparan sulfate; (5-L-glutamyl)-L-amino acid; GD1c; GP1c; GQ1b; umbelliferone; 6-hydroxypaclitaxel; IDP; leukotriene A4; maltotriose; 3-mercaptolactate-cysteine-disulfide; nifedipine; hydroxy-nifedipine; O2-; hydroxide; (1R,2S)-naphthalene 1,2-oxide; perillyl alcohol; starch structure 1; starch structure 2; D-tagatose; paclitaxel; tolbutamide; trehalose; testosterone glucuronide; testosterone sulfate; 12-hydroxydodecanoic acid; 14-hydroxytetradecanoic acid; 16-hydroxyhexadecanoic acid; 19-hydroxytestosterone; maltodecaose; phenylacetylglycine; itaconate; hyodeoxycholate; glycodeoxycholate; 4-nitrophenyl-phosphate; 5-L-gamma-glutamyl; G00086; spermine dialdehyde; G00040; G00079; G00083; glcnac-alpha-1,4-core 2; eumelanin; core 5; core 7; core 8; 4-hydroxyretinoic acid; dolichol; albumin; Fatty Acid 9-Cis-Retinol; ceramide-1P pool; (4Z,7Z,10Z,13Z,16Z)-DPA; Ley Glycolipid; Leb Glycolipid; glycogenin G4G7; Glycogen, Structure 4 (Glycogenin-1,6-{2[1,4-Glc], [1,4-Glc]}); Glycogen, Structure 5 (Glycogenin-2[1,4-Glc]); PE-LD pool; cholest-5-ene-3beta,7alpha,25-triol; cholest-5-ene-3beta,7alpha,27-triol; 6-[(1S,2R)-1,2-dihydroxy-3-triphosphooxypropyl]-7,8-dihydropterin; dTMP; dTTP; isomaltose; 3-keto-beta-D-galactose; lactose-6-phosphate; gamma-glutamyl-beta-cyanoalanine; gamma-glutamyl-3-aminopropiononitrile; prostaglandin H2; prostaglandin I2; dTDP; L-3-cyanoalanine; antichymotrypsin.
Boundary reactions, extracellular, closed by default: antitrypsin; fibrinogen; haptoglobin; prothrombin; MAM00186s; reverse triiodthyronine; prostaglandin B1; prostaglandin C1; prostaglandin C2; spermine monoaldehyde; spermidine monoaldehyde 2; spermidine dialdehyde; hypothiocyanite; spermidine monoaldehyde 1; maltopentaose; beta-casomorphin; beta-casomorphin (1-6); neocasomorphin; neocasomorphin (1-5); apelin-13; apelin-(1-12); maltoheptaose; maltononaose; kinetensin 1-7; kinetensin 1-8; neuromedin N; neuromedin N(1-4); N-acetyl-seryl-aspartyl-lysyl-proline; N-acetyl-seryl-aspartate; lysyl-proline; hypochlorite; UDP-galactose; D-galactosyl-N-acylsphingosine; alloxan; alpha-CEHC-glucuronide; 3-carboxy-alpha-chromanol; Malonyl Carnitine; Succinyl Carnitine; Lauroyl Carnitine; Docosanedioicacid; Tetradecadienoyl Carnitine; D-alanyl-D-alanine; Beta-Glucans; Beta Glucan-Glycocholate Complex; Beta Glucan-Taurocholic Acid Complex; Beta Glucan-Taurodeoxycholic Acid Complex; Glycyl-Glycine; Gums; Guar Gum-Deoxyxholic Acid Complex; Guar Gum-Glycocholate Complex; Guar Gum-Taurocholic Acid Complex; Leucyl-Glycine; Pectin; Pectin-Deoxycholic Acid Complex; Pectin-Glycocholate Complex; Pectin-Taurocholic Acid Complex; Psyllium; Psillium-Glycocholic Acid Complex; Psyllium-Taurocholic Acid Complex; Psyllium-Taurodeoxycholic Acid Complex; S-Sulfo-L-Cysteine; cysteamine; dephospho-CoA; hypotaurine; phosphopantetheine; pantetheine; 3-ureidopropionate; dCMP; xanthosine-5-phosphate; nicotinate ribonucleotide; orotidine-5-phosphate; palmitoleoyl-carnitine; 3-Methyl-Thio-Propionate; 21-hydroxypregnenolone; 2-oxoadipate; 3-ureidoisobutyrate; Acetyl-L-Lysine; Acetyl-Threonine; 2-Hydroxyadipic Acid; biliverdin; N-acetylmethionine; lipoxin B4; N-acetyl-L-alanine; N-acetyl-L-asparagine; 5,12,20-TriHETE; N-formimino-L-glutamate; homocarnosine; 20-COOH-LTB4; 20-OH-LTB4; inositol-1-phosphate; N-acetyl-L-aspartate; N-(omega)-hydroxyarginine; saccharopine; Cia-5,8, Tetradecadienoic Acid; threonate; 1-Vaccenoyl-Cholesterol, Cholesterol-Ester (18:1, Delta 11); 1-Linoleoyl-Cholesterol, Cholesterol-Ester (18:2, Delta 9, 12); 1-Gamma-Linolenoyl-Cholesterol, Cholesterol-Ester (18:3, Delta 6, 9, 12); Cholesteryl Arachidonate, Cholesterol-Ester (20:4, Delta 5,8,11,14); 1-Timnodnoyl-Cholesterol, Cholesterol-Ester (20:5, Delta 5,8,11,14,17); Cholesteryl Docosahexanoate, Cholesterol-Ester (22:6, Delta 4,7,10,13,16,19); Acetyl Isoleucine (Chemspider Id: 9964364); N-Acetylleucine; Acetylhomoserine; Phenylacetylglycine_phacgly; N-acetyl-L-glutamate; Glycerol 2-Phosphate; OAA; Phenyllactate; Alanyl-Arginyl-Cysteine; Alanyl-Arginyl-Glycine; Alanyl-Asparaginyl-Leucine; Alanyl-Glycyl-Lysine; Alanyl-Histidyl-Alanine; Alanyl-Lysine-Threonine; Arginyl-Alanyl-Alanine; Arginyl-Alanine-Phenylalanine; Arginyl-Alanyl-Threonine; Arginyl-Arginine; Arginyl-Arginyl-Lysine; Arginyl-Arginyl-Metheonine; Arginyl-Cystinyl-Glycine; Arginyl-Cystinyl-Serine; Arginyl-Glutamyl-Glutamate; Arginyl-Glutamyl-Proline; Arginyl-Glycyl-Glycine; Arginyl-Histidyl-Threonine; Arginyl-Leucyl-Phenylalanine; Arginyl-Lysyl-Aspartate; Arginyl-Phenylalanine-Arginine; Arginyl-Prolyl-Methionine; Arginyl-Prolyl-Threonine; Arginyl-Seryl-Serine; Argtyrval; Arginyl-Valyl-Cysteine; Arginyl-Valyl-Tryptophan; Asparaginyl-Asparaginyl-Arginine; Asparaginyl-Cysteinyl-Cysteine; Asparaginyl-Methionyl-Proline; Asparaginyl-Phenylalanyl-Aspartate; Asparaginyl-Phenylalanyl-Cysteine; Asparaginyl-Tyrosyl-Glycine; Asparaginyl-Tyrosyl-Phenylalanine; Asparaginyl-Tyrosyl-Threonine; Asparaginyl-Alanyl-Arginine; Aspartyl-Asparaginyl-Glutamate; Aspartyl-Glutamate; Aspartyl-Glutamyl-Proline; Aspartyl-Glutamyl-Tryptophan; Aspartyl-Histidyl-Cysteine.
Boundary reactions, extracellular, closed by default: Aspartyl-Histidyl-Proline; Aspartyl-Lysyl-Glutamate; Aspartyl-Lysyl-Histidine; Aspartyl-Methionyl-Aspartate; Aspartyl-Prolyl-Lysine; Aspartyl-Valyl-Asparagine; Cystyl-Asparaginyl-Methionine; Cystyl-Aspartyl-Phenylalanine; Cystyl-Cysteine; Cystyl-Glutaminyl-Methionine; Cystyl-Glutamyl-Histidine; Cystyl-Glutamyl-Tryptophan; Cystyl-Leucyl-Threonine; Cystyl-Seryl-Methionine; Cystyl-Tyrosyl-Asparagine; Glutaminyl-Asparaginyl-Glutamine; Glutaminyl-Histidyl-Histidine; Glutaminyl-Histidyl-Lysine; Glutaminyl-Lysyl-Lysine; Glutaminyl-Lysyl-Tryptophan; Glutaminyl-Prolyl-Glutamate; Glutaminyl-Tryptophanyl-Glutamate; Glutaminyl-Tyrosyl-Leucine; Glutaminyl-Arginyl-Leucine; Glutaminyl-Asparaginyl-Leucine; Glutamyl-Glutamate; Glutamyl-Isoleucyl-Lysine; Glutamyl-Leucine; Glutamyl-Methionine; Glutamyl-Methioninyl-Histidine; Glutamyl-Threonine; Glutamyl-Threonyl-Lysine; Glutamyl-Tryptophanyl-Alanine; Glycyl-Histidyl-Asparagine; Glycyl-Histidyl-Lysine; Glycyl-Lysyl-Cysteine; Glycyl-Lysyl-Phenylalanine; Glycyl-Tyrosyl-Lysine; Glycyl-Valyl-Histidine; Histidyl-Arginyl-Cysteine; Histidyl-Arginyl-Serine; Histidyl-Aspartate; Histidyl-Cystyl-Cysteine; Histidyl-Glutaminyl-Alanine; Histidyl-Glutamate; Histidyl-Glutamyl-Glutamine; Histidyl-Lysyl-Lysine; Histidyl-Histidyl-Lysine; Histidyl-Lysyl-Alanine; Histidyl-Lysyl-Glutamate; Histidyl-Lysyl-Isoleucine; Histidyl-Lysyl-Threonine; Histidyl-Lysyl-Valine; Histidyl-Methionine; Histidyl-Methionyl-Glutamine; Histidyl-Phenylalanyl-Arginine; Histidyl-Prolyl-Lysine; Histidyl-Tryptophanyl-Histidine; Isoleucyl-Arginyl-Isoleucine; Isoleucyl-Asparaginyl-Histidine; Isolecyl-Aspartate; Isolecyl-Glutaminyl-Glutamate; Isolecyl-Glycyl-Arginine; Isolecyl-Prolyl-Lysine; Isolecyl-Seryl-Arginine; Isolecyl-Tryptophanyl-Tyrosine; Leucyl-Alanyl-Arginine; Leucyl-Asparaginyl-Aspartate; Leucyl-Aspartyl-Lysine; Leucyl-Leucyl-Tryptophan; Leucyl-Proline; Leucyl-Prolyl-Arginine; Leucyl-Seryl-Tryptophan; Leucyl-Tryptophan; Leucyl-Tryptophanyl-Arginine; Leucyl-Tyrosyl-Tyrosine; Leucyl-Valine; Lysyl-Arginyl-Leucine; Lysyl-Cysteinyl-Histidine; Lysyl-Glutaminyl-Phenylalanine; Lysyl-Glutamyl-Glutamate; Lysyl-Lysyl-Lysine; Lysyl-Phenylalanyl-Isoleucine; Lysyl-Tryptophanyl-Arginine; Lysyl-Tyrosyl-Isoleucine; Lysyl-Valyl-Phenylalanine; Lysyl-Valyl-Tryptophan; Methionyl-Arginyl-Leucine; Methionyl-Asparaginyl-Tyrosine; Methionyl-Glutaminyl-Tyrosine; Methionyl-Glycyl-Arginine; Methionyl-Histidyl-Lysine; Methionyl-Methionyl-Isoleucine; Methionyl-Phenylalanyl-Arginine; Methionyl-Tryptophanyl-Phenylalanine; Phenylalanyl-Asparaginyl-Methionine; Phenylalanyl-Aspartate; Phenylalanyl-Glutaminyl-Phenylalanine; Phenylalanyl-Leucine; Phenylalanyl-Leucyl-Aspartate; Phenylalanyl-Leucyl-Histidine; Phenylalanyl-Lysyl-Alanine; Phenylalanyl-Lysyl-Proline; Phenylalanyl-Phenylalanine; Phenylalanyl-Phenylalaninyl-Asparagine; Phenylalanyl-Phenylalaninyl-Threonine; Phenylalanyl-Prolyl-Arginine; Phenylalanyl-Seryl-Tryptophan; Phenylalanyl-Threonyl-Lysine; Phenylalanyl-Tryptophanyl-Leucine; Phenylalanyl-Tyrosine; Phenylalanyl-Tyrosinyl-Glutamine; Phenylalanyl-Tyrosinyl-Lysine; Prolyl-Arginyl-Aspartate; Prolyl-Arginyl-Cysteine; Prolyl-Asparaginyl-Cysteine; Prolyl-Cysteine; Prolyl-Glutaminyl-Proline; Prolyl-Glutamatsyl-Lysine; Prolyl-Histidine; Prolyl-Leucyl-Arginine; Prolyl-Lysyl-Proline; Prolyl-Phenylalanine; Prolyl-Prolyl-Arginine; Prolyl-Prolyl-Proline; Prolyl-Tryptophanyl-Lysine; Prolyl-Tryptophanyl-Threonine; Prolyl-Valyl-Glutamine; Seryl-Arginyl-Alanine; Seryl-Arginyl-Tryptophan; Seryl-Cysteinyl-Arginine; Seryl-Glycyl-Glutamate; Seryl-Lysyl-Histidine; Seryl-Phenylalanyl-Lysine; Seryl-Tryptophanyl-Histidine; Threonyl-Arginyl-Tyrosine; Threonyl-Asparaginyl-Tyrosine; Threonyl-Glutaminyl-Glutamate; Threonyl-Glutaminyl-Tyrosine; Threonyl-Histidinyl-Histidine; Threonyl-Isoleucyl-Arginine; Threonyl-Methionyl-Arginine; Threonyl-Phenylalanyl-Arginine; Threonyl-Seryl-Arginine; Threonyl-Threonyl-Arginine; Threonyl-Tyrosyl-Methionine; Tryptophanyl-Alanyl-Proline; Tryptophanyl-Arginyl-Alanine; Tryptophanyl-Aspartyl-Aspartate; Tryptophanyl-Glutaminyl-Glutamine.
Boundary reactions, extracellular, closed by default: Tryptophanyl-Glutamyl-Glycine; Tryptophanyl-Glutamyl-Leucine; Tryptophanyl-Glutamyl-Proline; Tryptophanyl-Glutamyl-Tyrosine; Tryptophanyl-Glycyl-Leucine; Tryptophanyl-Glycyl-Phenylalanine; Tryptophanyl-Glycyl-Valine; Tryptophanyl-Histidyl-Methionine; Tryptophanyl-Isoleucyl-Lysine; Tryptophanyl-Isoleucyl-Tryptophan; Tryptophanyl-Leucyl-Valine; Tryptophanyl-Lysine; Tryptophanyl-Methionyl-Arginine; Tryptophanyl-Methionyl-Valine; Tryptophanyl-Phenylalanine; Tryptophanyl-Prolyl-Glycine; Tryptophanyl-Prolyl-Leucine; Tryptophanyl-Prolyl-Valine; Tryptophanyl-Seryl-Tyrosine; Tryptophanyl-Threonyl-Glutamate; Tryptophanyl-Threonyl-Isoleucine; Tryptophanyl-Threonyl-Tyrosine; Tryptophanyl-Tyrosyl-Glutamine; Tryptophanyl-Tyrosyl-Tyrosine; Tryptophanyl-Valyl-Aspartate; Tyrosyl-Alanine; Tyrosyl-Alaninyl-Phenylalanine; Tyrosyl-Arginyl-Glutamate; Tyrosyl-Arginyl-Serine; Tyrosyl-Aspartyl-Arginine; Tyrosyl-Cysteinyl-Glycine; Tyrosyl-Cysteinyl-Threonine; Tyrosyl-Glutamate; Tyrosyl-Leucyl-Arginine; Tyrosyl-Phenylalanyl-Tyrosine; Tyrosyl-Threonine; Tyrosyl-Tryptophanyl-Phenylalanine; Tyrosyl-Tyrosine; Tyrosyl-Valyl-Methionine; Valyl-Arginyl-Glycine; Valyl-Histidyl-Asparagine; Valyl-Leucyl-Phenylalanine; Valyl-Lysyl-Tyrosine; Valyl-Phenylalanyl-Arginine; Valyl-Prolyl-Tryptophan; Valyl-Seryl-Arginine; Valyl-Tryptophanyl-Phenylalanine; Valyl-Tryptophanyl-Valine; Valyl-Valine; Tryptophanyl-Glycyl-Aspartate; Hexanoate (N-C6:0); core 4; glcnac-alpha-1,4-core 1; de-Fuc form of PA6 (wo peptide linkage); creatine-phosphate; cis-aconitate; O-methylhippurate; glycogenin G4G4; 5beta-cholestane-3alpha,7alpha,26-triol; Glycylleucine; Glycyl-Phenylalanine; D-glucarate; maltohexaose; 2-methylbutyrylglycine; 3-methylcrotonoylglycine; N-Acetyl-Tyrosine; Vanil-Lactate; N-Acetylvanilalanine; 2-Hydroxy-3-Methyl-Valerate; 2-Methyl-3-Hydroxy-Butyrate; 3-Methyl-Glutaconate; 3-Methyl-Glutarate; Propionyl-Glycine; Mevalonate-Lactone; Tiglyl Glycine; Glutaconate; 3-Hydroxyisovaleric Acid; 5-Hydroxyhexanoic Acid; 7-Hydroxy-Octanoate; Ethylmalonic Acid; Hexanoyl-Glycine; Methyl-Succinate; Suberyl-Glycine; 7Z,10Z-Hexadecadienoic Acid; (Z,Z,Z)-7,10,13-Hexadecatrienoic Acid; Trans-Delta-2-Heptadecanoic Acid; Trans,Cis,Cis-2,11,14-Eicosatrienoic Acid; 5,8,11,14,17-Eicosapentenoic Acid; isobutyrylglycine; succinate semialdehyde; cholesterol-ester-palm; 15-deoxy-prostaglandin J2; tryptamine; N-methylsalsolinol; S-adenosylmethioninamine; apoB100; apoC1; apoC2; apoC3; Dopamine-4-O-Glucuronide; Dopamine-3-O-Glucuronide; 5-S-Cysteinyldopamine; 5-S-glutathionyl-dopamine; 6,7-dihydroxy-1,2,3,4-tetrahydroisoquinoline; 1,2-dehydrosalsolinol; 5-S-glutathionyl-L-dopa; 5-S-Cysteinylglycine Dopa; 5-S-cysteinyldopa; Galactosyl Glucosyl Ceramide; GA1; GM1b; GD1b; GT1b; 3-Dehydrochenodeoxychollyc acid; 7oxo-3alpha-hydroxy-5beta-cholan-24-oic acid; 3-Dehydrocholic acid; 3oxo-7alpha,12alpha-Dihydroxy-5beta-cholan-24-oic acid; 3-dehydro-Deoxycholate; 3-dehydro-Lithocholate; Cholic acid-24glucuronide, CA-24G; Cholic acid 3-sulfate; Chenodeoxycholic acid-24glucuronide, CDCA-24G; Chenodeoxycholic acid-3glucuronide, CDCA-3G; Deoxycholic acid-24glucuronide, CDA-24G; Deoxycholic acid-3glucuronide, CDA-3G; Deoxycholic acid 3-sulfate; Glycocholic acid 3-sulfate; Glycochenodeoxycholic acid 3-sulfate; Glycodeoxycholic acid 3-sulfate; Glycoursodeoxycholic acid 3-sulfate; Hyocholic acid-24glucuronide, HCA-24G; Hyocholic acid-6glucuronide, HCA-6G; Hyodeoxycholic acid-24glucuronide, HDCA-24G; Hyodeoxycholic acid-6glucuronide, HDCA-6G; Hyocholic acid; gamma-Muricholate; Lithocholic acid-24glucuronide, CDCA-24G; Lithocholic acid-3glucuronide, CDCA-3G; Lithocholic acid 3-sulfate; Taurocholic acid 3-sulfate; Taurochenodeoxycholic acid 3-sulfate; Taurodeoxycholic acid 3-sulfate; Taurohyocholic acid; N-(3alpha,6alpha,7alpha-Trihydroxy-5beta-cholan-24-oyl)taurine; Tauroursodeoxycholic acid 3-sulfate; 12-HT or M-VI, 12-hydroxy tacrolimus; 13,31-O-Didesmethyl-tacrolimus; 13-O-desmethyl tacrolimus, 13-DMT or M-I; 1,4-Dihydroxy-midazolam; 13,15-O-didesmethyl tacrolimus; 15,31-O-Didesmethyl-tacrolimus; 15-DMT or M-III, 15-O-desmethyl tacrolimus; 1-hydroxy S-ibuprofen; 1-hydroxy S-ibuprofen-glucuronide.
Boundary reactions, extracellular, closed by default: 1'-OH-midazolam-glucuronide; 1'-OH-midazolam; 2-hydroxy-atorvastatin-acid / ortho-hydroxy-atorvastatin acid; 2-hydroxy-atorvastatin-acyl-glucuronide; 2-hydroxy-atorvastatin-lactone / ortho-hydroxy-atorvastatin lactone; 2-hydroxy-atorvastatin-lactone-glucuronide; 2-hydroxy-R-ibuprofen; 2-hydroxy-S-ibuprofen; 2-hydroxy S-ibuprofen-glucuronide; 31-DMT or M-II, 31-O-desmethyl tacrolimus; 3'-alpha,5'beta-dihydroxy-pravastatin / 3'-alpha5'beta6'beta-trihydroxy pravastatin; 3',5'-dihydrodiol-simvastatin-lactone form; 3-hydroxy R-ibuprofen; 3-hydroxy S-ibuprofen; 3-hydroxy S-ibuprofen-glucuronide; 3''-hydroxy-lovastatin acid form; 3'-hydroxy-simvastatin-acid form; 3-alpha-iso-pravastatin; 3-hydroxy-acetaminophen; 4-beta-OH-gliclazide; 4-hydroxy-atorvastatin-acid / para-hydroxy-atorvastatin acid; 4-hydroxy-atorvastatin-lactone / para-hydroxy-atorvastatin lactone; 4-OH-midazolam-glucuronide; 4-OH-midazolam; 3-keto-5,6,-dihydroxy-pravastatin; 5,6-epoxy-3-alpha-iso-pravastatin; 5-hydroxy-fluvastatin; 5-hydroxy-fluvastatin-glucuronide; 6-alpha-OH-gliclazide; 6-beta-OH-gliclazide; 6-beta-OH-gliclazide-glucuronide; 6'-beta-carboxy-simvastatin-acid form; 6-epipravastatin; 6'-beta-hydroxy-methyl-simvastatin-acid form; 6'-beta-hydroxy simvastatin acid; 6-hydroxy-fluvastatin; 6-hydroxy-fluvastatin-glucuronide; 7-alpha-OH-gliclazide; 7-beta-OH-gliclazide; 7-beta-OH-gliclazide-glucuronide; 7-hydroxy-3-alpha-iso-pravastatin; Acetaminophen glucuronide; acetaminophen-glutathione-conjugate; AM19 (cyclosporine); AM1A4N (cyclosporine); AM1Ac (cyclosporine); AM1A (cyclosporine); AM1AL (cyclosporine); AM1c4N9 (cyclosporine); AM1c9 (cyclosporine); AM1c (cyclosporine); AM1c-glucuronide (cyclosporine); AM1 (cyclosporine); AM4N9 (cyclosporine); AM4N (cyclosporine); AM9 (cyclosporine); atorvastatin-acid; atorvastatin-lactone; R-carboxy ibuprofen; S-carboxy ibuprofen; S-carboxy ibuprofen glucuronide; carboxy-gliclazide; cerivastatin; cerivastatin-M1; cerivastatin-M23; cerivastatin-M24; cyclosporine; cyclosporine-sulphate; cysteine-conjugate-acetaminophen; deoxy-fluvastatin-dinor; N-desisopropyl-fluvastatin; dehydro-gliclazide; 31-O-Desmethyl,19-Hydroxy,37, 39-Epoxy-tacrolimus; fluvastatin; des-isopropyl-dihydro-fluvastatin-tetranor; des-isopropyl-dihydro-fluvastatin-tetranor-glucuronide; glucuronide-conjugate of 3-methoxy-acetaminophen; Gliclazide; glucuronide-thiomethyl-acetaminophen conjugate; ibuprofen-R; ibuprofen-S; ibuprofen acyl glucuronide; Losartan-E3174/ losartan-M6; Losartan; Losartan-N1-glucuronide; Losartan-M1; Losartan-M2; Losartan-M4 (glucuronide derivative); Losartan-M5; Losartan-N2-glucuronide / Losartan-M7; Midazolam; Midazolam-glucuronide; acetaminophen-mercapturate-conjugate/N-acetyl-cysteine-acetaminophen; Methyl-hydroxy-gliclazide; N-desmethyl-rosuvastatin; acid metabolite of nifedipine; lactone form of nifedipine; Nitropyridine metabolite of nifedipine; hydroxy metabolite of nifedipine; oxypurinol-1-riboside; oxypurinol-7-riboside; des-isoproylpropionic-acid-fluvastatin; pitavastatin; pitavastatin-lactone; pitavastatin-M3; pravastatin glucuronide; rosuvastatin; rosuvastatin-5S-lactone; sulphate-conjugate-3-methoxy-acetaminophen; simvastatin lactone form; simvastatin dihydroxy acid form; sulphate-conjugate of thiomethyl-acetaminophen; Tacrolimus; taurine conjugate of S-ibuprofen; threo-isomer of fluvastain; trans-lactone-fluvastatin; Torasemide; Torasemide-M1; Torasemide-M3; Torasemide-M5; triol metabolite of pravastatin; thiomethyl-sulphoxide-acetaminophen-glucuronide; thiomethyl-sulphoxide-acetaminophen-sulphate; 1-alpha,25-dihydroxyvitamin D2; 1,2-diacylglycerol-chylomicron pool; fatty acid-chylomicron pool; 1-acylglycerol-chylomicron pool; 1,2-diacylglycerol-VLDL pool; fatty acid-VLDL pool; 1-acylglycerol-VLDL pool; fatty acid-uptake pool; (7Z)-tetradecenoic acid; 8,11-eicosadienoic acid; 9-heptadecylenic acid; bile-PC pool; carbonate; 20-hydroxy-arachidonate; xenobiotics; 1,2-diacylglycerol-LD-PC pool; N-formyl-L-glutamate; tauro-hyodeoxycholic acid.
Boundary reactions, extracellular, both ways: 4-(n-nitrosomethylamino)-1-(3-pyridyl)-1-butanone; TAG-extraction; propanoate; butyrate; valeric acid; hexanoic acid; octanoic acid; nonanoic acid; decanoic acid; glucose; linoleate; linolenate; phytanic acid; histidine; isoleucine; leucine; lysine; methionine; phenylalanine; threonine; tryptophan; valine; H2O; O2; LDL remnant; CO2; alanine; asparagine; glutamine; tyrosine; cysteine; arginine; glycine; proline; serine; aspartate; glutamate; Pi; NH3; sulfate; urate; Fe2+; HCO3-; H+; choline; ethanolamine; glycerol; acetate; ornithine; sulfite; methylimidazoleacetic acid; 4-aminobutyrate; dopamine; noradrenaline; 5-hydroxy-L-tryptophan; adrenaline; Fe3+; D-aspartate; D-alanine; ethanol; 5-formyl-THF; PNP; lactose; H2S; 1-methylnicotinamide; thiamin-P; dihydroneopterin; biotin; biocytin; keratan sulfate I; keratan sulfate I, degradation product 1; keratan sulfate II (core 2-linked); keratan sulfate II (core 4-linked); chondroitin sulfate B - dermatan sulfate (IdoA2S-GalNAc4S) proteoglycan; chondroitin sulfate C (GalNAc6S-GlcA) proteoglycan; chondroitin sulfate D (GlcNAc6S-GlcA2S) proteoglycan; chondroitin sulfate E (GalNAc4,6diS-GlcA) proteoglycan; hyaluronate; de-Fuc form of PA6; PA6; n2m2nmasn; sialyl-Tn antigen; disialyl-T antigen; estradiol-17beta 3-glucuronide; sarcosine; acetoacetate; pyruvate; (R)-3-hydroxybutanoate; L-lactate; D-lactate; mannose; xylitol; fructose; galactose; nicotinate; riboflavin; pyridoxine; pantothenate; folate; retinol; nitrite; chloride; alpha-tocopherol; alpha-tocotrienol; gamma-tocopherol; ITP; dITP; ascorbate; thiamin; hydrogen-cyanide; homoserine; leukotriene F4; oxalate; lipoic acid; glucosamine; 2-acetyl-1-alkyl-sn-glycero-3-phosphocholine; 1-organyl-2-lyso-sn-glycero-3-phosphocholine; citrulline; D-xylose; glycophosphatidylinositol-(GPI)-anchored-protein-precursor; 10-formyl-THF; 10-formyl-THF-glu(7); 13-cis-retinoyl-glucuronide; 24R,25-dihyoxyvitamin D2; 25-hydroxyvitamin D2; calcidiol; 2-hydroxybutyrate; 2-methylcitrate; 3,4-dihydroxyphenylethyleneglycol; L-dopa; cGMP; L-3-amino-isobutanoate; D-3-amino-isobutanoate; 4-hydroxy-debrisoquine; 4-hydroxyphenylacetate; isocaproic-aldehyde; 4-nitrophenyl-sulfate; 4-pyridoxate; 5-alpha-dihydrotestosterone; 5-hydroxy-omeprazole; 5-methyl-THF; heptaglutamyl-folate(DHF); heptaglutamyl-folate(THF); L-arabitol; acetaldehyde; acetone; sialyl(1,3)-sialyl(2,6)-galactosylgloboside; sialyl(2,3)-sialyl(2,6)-galactosylgloboside; 3,8-LD1; disialylgalactosylgloboside.
Boundary reactions, extracellular, both ways: adenine; adenosine; ADP; ADP-ribose-2-phosphate; etiocholan-3alpha-ol-17-one 3-glucuronide; 1-alkyl-2-lysoglycerol-3-phosphocholine; AKG; beta-alanine; aldosterone; AMP; androsterone; androsterone-glucuronide; antipyrine; 20alpha-hydroxy-4-pregnen-3-one; aquacob(III)alamin; L-arabinose; bilirubin-bisglucuronoside; bilirubin; cAMP; beta-carotene; (-)-trans-carveol; cys-gly; cholate; glycocholate; taurocholate; glycochenodeoxycholate; taurochenodeoxycholate; cholesterol; citrate; CMP; CO; creatine; cytosine; L-carnitine; cortisol; corticosterone; cytidine; deoxycytidine; debrisoquin; dehydroascorbic acid; dehydroepiandrosterone sulfate; dihydrofolate; deoxyinosine; edaravone; 2,6-dimethylheptanoyl-carnitine; dopamine-3-O-sulfate; deoxyuridine; estradiol-17beta; estrone-glucuronide; estrone 3-sulfate; formate; fucfucfucgalacglc13galacglcgal14acglcgalgluside heparan sulfate; 6-deoxy-L-galactose; globoside; GD1beta; GDP; betaine; glycerate; GMP; GP1calpha; GQ1balpha; guanosine; GT1a; GSSG; GSH; GTP; guanine; H2O2; 4-hydroxy-17beta-estradiol; hypoxanthine; IMP; inositol; inosine; cystine; leukotriene B4; leukotriene C4; LTD4; leukotriene E4; limonene; maltose; methanol; L-metanephrine; methylglyoxal; NAD+; NADP+; nicotinamide; NO; norepinephrine sulfate; 9-O-acetylated-GD3; 9-O-acetylated-GT3; omeprazole; [protein]-L-lysine; phenylacetylglutamine; progesterone; prostaglandin D2; prostaglandin E1; prostaglandin E2; prostaglandin F2alpha; pyridoxamine; pyridoxal; ribitol; retinoate; retinoyl-glucuronide; ribose; (S)-3-sulfolactate; sphingosylphosphorylcholine; sphinganine-1-phosphate; sphingosine-1-phosphate; serotonin; succinate; sucrose; taurine; thiocyanate; THF; thymine; thymidine; thyroxine; triiodothyronine; 3,5,3-triiodothyronine-4-sulfate; testosterone; thiosulfate; thromboxane A2; tyramine-O-sulfate; UDP; UMP; uracil; urea; uridine; UTP; vitamin D2; vitamin D3; galactosylglycerol; XTP; estriol; etiocholanolone; D-ornithine; D-arginine; ADP-glucose; ADP-mannose; D-ribulose; creatinine; glucose-1,6-bisphosphate; L-iduronic acid; agmatine; D-glucitol; G00022; G00032; N-acetyl-D-mannosamine; orotate; pyridoxal-phosphate.
Boundary reactions, extracellular, both ways: xanthurenate; homovanillate; G00082; V3(NeuAc)2-Gb5Cer; n5m2masn; coproporphyrin I; coproporphyrin III; gpi_sig; dgpi_prot heparan sulfate; dem2emgacpail_prot heparan sulfate; 3-deoxy-D-glycero-D-galacto-2-nonulosonic acid; mem2emgacpail_prot heparan sulfate; m3gacpail_prot heparan sulfate; spermine; glycogen; adrenic acid; eicosanoate; arachidonate; ATP; DPA; DHA; 1,2-diacylglycerol-LD-TAG pool; dihomo-gamma-linolenate; omega-3-arachidonic acid; elaidate; (S)-Glycerate; palmitate; palmitolate; cerotic acid; histamine; margaric acid; lignocerate; (6Z,9Z)-octadecadienoic acid; gamma-linolenate; 2-lysolecithin pool; 1-acylglycerol-3P pool; nervonic acid; stearate; oleate; PC-LD pool; PG-CL pool; Phytanate; PS-LD pool; pentadecylic acid; retinyl-ester; stearidonic acid; TAG-VLDL pool; (6Z,9Z,12Z,15Z,18Z,21Z)-THA; (9Z,12Z,15Z,18Z,21Z)-TPA; (6Z,9Z,12Z,15Z,18Z)-TPA; (9Z,12Z,15Z,18Z)-TTA; EPA; myristic acid; cis-vaccenic acid; cholesterol-ester pool; cholest-5-ene-3beta,7alpha,24(S)-triol; 4-aminobutanal; CTP; dGMP; dGTP; glycerone; DHAP; FAD; formaldehyde; glucose-1-phosphate; 3-ketolactose; uroporphyrinogen I; coproporphyrinogen I; GM2; GM1; PRPP; UDP-glucose; CDP; apoA1; plasminogen; chitobiose; Chenodeoxycholate; taurolithocholate; glycolithocholate; tauroursodeoxycholate; glycoursodeoxycholate; sulfochenodeoxycholate; lithocholate; ursodeoxycholate; sulfoglycolithocholate; sulfotaurolithocholate; prostaglandin A1; prostaglandin A2; prostaglandin B2; prostaglandin E3; prostaglandin F1alpha; prostaglandin G2; malonyl-CoA; eicosanoyl-CoA; CoA; 3-oxodocosanoyl-CoA; Cyanosulfurous Acid Anion; Cyanate; 2,3-cyclic-UMP; 3-UMP; kinetensin; kinetensin 1-3; kinetensin 4-8; nitryl-chloride; gamma-CEHC-glucuronide; gamma-carboxyethyl-hydroxychroman; ceramide pool; hepoxilin A3; 3-Hydroxy Butyryl Carnitine; 3-Hydroxydodecanoylcarnitine; 3-Hydroxydecanoylcarnitine; 3-Hydroxyhexadecenoylcarnitine; 3-Hydroxyhexadecanoylcarnitine; 3-Hydroxy-Isovaleryl Carnitine; 3-Hydroxyoctadecadienoylcarnitine; 3-Hydroxyoctadecanoyl Carnitine; 3-Hydroxy-Tetradecanoyl Carnitine; 3-Hydroxy Tetradecenoyl-7-Carnitine; 3-Hydroxy Trans7,10-Hexadecadienoyl Carnitine; 3-Hydroxy Trans5,8Tetradecadienoyl Carnitine; Decanoyl Carnitine; Sebacoyl Carnitine; Dodecanedioyl Carnitine; Hexadecanedioic Acid Mono-L-Carnitine Ester; O-butanoylcarnitine; Tiglyl Carnitine; Glutaryl Carnitine; Hexanoyl Carnitine; Adipoyl Carnitine; L-octanoylcarnitine; Suberyl Carnitine; cis-erucic acid; behenic acid; Isovaleryl Carnitine; trans-4-hydroxy-L-proline; carnosine; 3alpha,12alpha-dihydroxy-5beta-cholanate; Glycylsarcosine; Leucylleucine; taurodeoxycholate; FMN; ubiquinone; ubiquinol; 4-hydroxyphenylpyruvate; 3-methyl-2-oxobutyrate; 2-oxo-3-methylvalerate; 4-methyl-2-oxopentanoate; 5-methylthioadenosine; 5-oxoproline; SAH.
Boundary reactions, extracellular, both ways: AICAR; anthranilate; N-carbamoyl-L-aspartate; 2-phospho-D-glycerate; 5-hydroxyindoleacetate; phosphocholine; L-cystathionine; dimethylglycine; ethanolamine-phosphate; sn-glycerol-3-PC; glyceraldehyde; guanidinoacetate; homocysteine; isocitrate; 4-hydroxy-2-quinolinecarboxylic acid; L-2-aminoadipate; kynurenine; PEP; quinolinate; xanthosine; 3-phospho-D-glycerate; 3-hydroxyanthranilate; UDP-glucuronate; 3-hydroxy-L-kynurenine; sn-glycerol-3-phosphate; argininosuccinate; O-acetylcarnitine; O-propanoylcarnitine; (6Z,9Z)-octadecadienoylcarnitine; octadecenoylcarnitine(5); stearoylcarnitine; L-palmitoylcarnitine; 8,9-EET; 12(S)-HPETE; 15(S)-HPETE; 15-Keto-Prostaglandin F2A; 4-hydroxyphenyllactate; 3-hydroxyisobutyrate; hydracrylate; 3-(3-Hydroxy-Phenyl)Propionate Hydroxy Derivative Glucuronide; 3-Methylhistidine; 4-acetamidobutanoate; gamma-butyrobetaine; dihydrothymine; 5,6-Dihydrouracil; 5(S)-HPETE; provitamin D3; Acetyl-Glycine; N-acetylornithine; Adipic Acid; SAM; 19-Hydroxyandrost-4-Ene-3,17-Dione; (S)-2-aminobutanoate; 13(S)-HPODE; 5(S)-HETE; prostaglandin J2; lipoxin A4; anandamide; 5,6-EET; 11,12-EET; 14,15-EET; 9(10)-EpOME; 12(13)-EpOME; 6-oxo-prostaglandin F1alpha; beta-hydroxy-beta-methylbutyrate; 3-O-methyldopa; 6-trans-LTB4; 15(S)-HETrE; 15-deoxy-PGD2; androsterone sulfate; 15(S)-HEPE; leukotriene B5; 14,15-DiHETE; cortisone; Dodecanedioic Acid; (9E)-octadecenoylcarnitine; methylmalonate; Hexadecanediocacid; homogentisate; Homocitrulline; hexanoyl-CoA; linoleic-carnitine; L-pipecolate; (R)-mevalonate; L-hydroxylysine; Sebacicacid; Suberic Acid; N6,N6,N6-trimethyl-L-lysine; tetradecenoylcarnitine(5); thromboxane B2; urocanate; 10-HETE; 3-(3-Hydroxy-Phenyl)Propionate; 3-methoxytyramine; 5-aminolevulinate; D-Arabitol; allantoin; cis-gondoic acid; lauric acid; glycolate; L-cysteate; phenylacetate; 3-phosphoserine; (9E)-tetradecenoic acid; hippurate; benzoate; P-Cresol; P-Cresol Sulfate; normetanephrine; 16alpha-hydroxyestrone; retinal; maltotetraose; L-Prolinylglycine; dihydrobiopterin; tetrahydrobiopterin; Prolyl-Histidyl-Tyrosine; SM pool; L-Homocystine; F1alpha; N-acetylgalactosamine; N-acetylneuraminate; azelaic acid; 3alpha,7alpha-dihydroxy-5beta-cholestanate; 3alpha,7alpha,12alpha-trihydroxy-5beta-cholestanate; 7alpha-hydroxycholest-4-en-3-one; 7alpha,12alpha-dihydroxycholest-4-en-3-one; 7-Ketolithocholate; 2-oxobutyrate; D-gluconic acid; fumarate; Glycylproline; malate; PPi; indoleacetate; NH4+; galactitol; glucuronate; putrescine; spermidine; xanthine; 4-hydroxybenzoate; 3,4-dihydroxyphenylacetate; phenylpyruvate; tyramine; 2-hydroxyphenylacetate; lanosterol; vanillylmandelate; glyoxalate; isovalerylglycine; Succinylacetone.
Boundary reactions, extracellular, both ways: 2-Hydroxy-Isovalerate; 2-Methyl-3-Hydroxy-Valerate; 3-Hydroxy-3-Methyl-Glutarate; 3-Hydroxy-Glutarate; 3-Hydroxy-Adipate; 3-Hydroxy-Sebacic Acid; 3-Hydoxy-Suberic Acid; 4-Hydroxy-Butyrate; N-acetyl-L-cysteine; 4-coumarate; 15(R)-HEPE; ecgonine-methyl ester; 12-hydroxy-arachidonate; 18-hydroxy-arachidonate; squalene; 5-guanidino-2-oxopentanoate; 4-androstene-3,17-dione; dehydroepiandrosterone; 16alpha-hydroxydehydroepiandrosterone; 5alpha-androstane-3,17-dione; 5alpha-androstane-3alpha,17beta-diol; estrone; 2-hydroxyestrone; 2-hydroxyestradiol-17beta; 2-methoxyestrone; 2-methoxyestradiol-17beta; 21-hydroxyallopregnanolone; 11-deoxycortisol; 11-deoxycorticosterone; pregnenolone; allopregnanolone; 17alpha-hydroxyprogesterone; 17alpha-hydroxypregnenolone; 5alpha-pregnane-3,20-dione; pregnenolone sulfate; 17alpha-hydroxypregnenolone sulfate; 24-hydroxycholesterol; 26-hydroxycholesterol; 25-hydroxycholesterol; desmosterol; cholesterol-sulfate; 3-iodo-L-tyrosine; 3,5-diiodo-L-tyrosine; 13-cis-retinoate; 9-cis-retinoate; 2,5-dihydroxybenzoate; 3,4-dihydroxymandelate; formyl-N-acetyl-5-methoxykynurenamine; peroxynitrite; (18R)-HEPE; 5(S)-HEPE; 5,15-DiHETE; 11-dehydro-thromboxane B2; 4-hydroxy-2-nonenal; homocysteine-thiolactone; gamma-glutamyl-cysteine; N8-acetylspermidine; 5-methoxytryptophol; melatonin; 6-hydroxymelatonin; picolinic acid; salsolinol; uroporphyrin I; N-methylhistamine; porphobilinogen; 1,3-diaminopropane; methylamine; propane-1,2-diol; L-xylulose; D-xylulose; malonic-dialdehyde; sphingosine; hexadecenoylcarnitine(9); imidazole-4-acetate; 5-hydroxytryptophol; 5,10-methylene-THF; protoporphyrin; aminoacetone; quinonoid dihydrobiopterin; sphinganine; selenomethionine; N1-acetylspermidine; calcitriol; pristanic acid; 12,13-hydroxyoctadec-9(z)-enoate; 9,10-hydroxyoctadec-12(Z)-enoate; fructose-1,6-bisphosphate; cocaine; 5-amino-2-oxopentanoic acid; apoE; Dopamine 4-O-Sulphate; 4-S-Glutathionyl-5,6-Dihydroxyindoline; GD3; glucosylceramide pool; GM3; CMP-N-acetylneuraminate; GD2; GD1a; 3,4-Dihydroxyphenylethanol; PI pool; 12(S)-HHT; Ganglioside Gm1; NADH; Ursodeoxycholic acid 3-sulfate; 3'-S-hydroxy-pravastatin; 3'-S-hydroxy-pravastatin-tetranor; 6'-beta-hydroxy-lovastatin lactone form; 6'-exomethylene-lovastatin-acid form; 6'-exomethylene-lovastatin lactone form; acetaminophen/paracetamol; allopurinol; desacyl dehydro-pravastatin; 3'-hydroxy-iso-delta-4',5'-hydroxy acid form of lovastatin; lovastatin lactone form; oxypurinol; pravastatin; sulphate-conjugate-acetaminophen; 2-arachidonoylglycerol; TAG-chylomicron pool; (10Z)-heptadecenoic acid; (11Z,14Z)-eicosadienoic acid; (11Z,14Z,17Z)-eicosatrienoic acid; (13Z)-eicosenoic acid; (13Z)-octadecenoic acid; (13Z,16Z)-docosadienoic acid; (7Z)-octadecenoic acid; 10,13,16,19-docosatetraenoic acid; 10,13,16-docosatriynoic acid; 12,15,18,21-tetracosatetraenoic acid; 13,16,19-docosatrienoic acid; 7-palmitoleic acid; 9-eicosenoic acid; cis-cetoleic acid; henicosanoic acid; mead acid; nonadecylic acid; physeteric acid; tricosanoic acid; tridecylic acid; ximenic acid; retinyl palmitate; biomass; chenodiol; LacCer pool; steroids; arachidonate derivatives; dehydrocholic acid; omega-muricholic acid; taurohyocholic acid; glycohyocholic acid.
Boundary reactions, extracellular, both ways: glycohyodeoxycholic acid; glycodehydrocholic acid; hyocholic acid; tauro-omega-muricholic acid; taurodehydrocholic acid.

Subsystem: Exchange/demand reactions